One subsystem of EMBL GEMs Mycobacterium houstonense type strain ATCC 49403, a genome-scale metabolic model of Mycobacterium houstonense type strain ATCC 49403: 3 reactions and 10 genes.
The model file names no subsystems; reactions are grouped by the subsystem or pathway that their identifiers have in BiGG, VMH, KEGG or MetaCyc, so a group may be only a fragment of its pathway.

1. Acyl-CoA dehydrogenase (butanoyl-CoA), EC 1.3.99.2
   Crotonoyl-CoA + H+ + NADH -> Butanoyl-CoA + NAD+  (cytosol)
   Genes: WP_066896242.1 or WP_066896959.1 or WP_066898432.1 or WP_066903244.1 or WP_066903522.1

2. Acyl-CoA dehydrogenase (hexanoyl-CoA), EC 1.3.1.44
   H+ + Trans-Hex-2-enoyl-CoA + NADH -> Hexanoyl-CoA (n-C6:0CoA) + NAD+  (cytosol)
   Genes: WP_066896959.1 or WP_066903522.1

3. Fatty acid  CoA ligase  tetradecanoate
   ATP + CoA + Tetradecanoate (n-C14:0) -> AMP + Diphosphate + Tetradecanoyl-CoA (n-C14:0CoA)  (cytosol)
   Genes: WP_066895868.1 or WP_066899474.1 or WP_066899916.1 or WP_066901870.1 or WP_066902123.1

Subsystem: Fatty Acid Degradation